KBase model GCF_001456065.2: Porphyrin and chlorophyll metabolism
Organism: Clostridium butyricum
32 reactions and 23 genes.
The model file names no subsystems; reactions are grouped by the subsystem or pathway that their identifiers have in BiGG, VMH, KEGG or MetaCyc, so a group may be only a fragment of its pathway.

reaction | equation | compartment | EC | gene rule | PMID
S-Adenosyl-L-methionine:precorrin-4 C20-methyltransferase | S-Adenosyl-L-methionine + Precorrin 2 <-> S-Adenosyl-homocysteine + H+ + Precorrin 3A | cytosol | 2.1.1.130 | ATN24_RS14250 | -
cobalt-precorrin-4 methyltransferase | S-Adenosyl-L-methionine + Cobalt-precorrin 4 <-> S-Adenosyl-homocysteine + H+ + Cobalt-precorrin 5 | cytosol | 2.1.1.133 | ATN24_RS14245 | -
S-adenosyl-L-methionine:precorrin-4 C11 methyltransferase | S-Adenosyl-L-methionine + Precorrin 4 <-> S-Adenosyl-homocysteine + H+ + Precorrin 5 | cytosol | 2.1.1.133 | ATN24_RS14245 | -
S-Adenosyl-L-methionine:precorrin-3B C17-methyltransferase | S-Adenosyl-L-methionine + Precorrin 3B <-> S-Adenosyl-homocysteine + 2 H+ + Precorrin 4 | cytosol | 2.1.1.131 | ATN24_RS14235 | -
precorrin-3B C17-methyltransferase | S-Adenosyl-L-methionine + Cobalt-precorrin 3 <-> S-Adenosyl-homocysteine + Cobalt-precorrin 4 | cytosol | 2.1.1.131 | ATN24_RS14235 | -
ATP:cob(I)yrinic acid-a,c-diamide Cobeta-adenosyltransferase | ATP + H+ + Cob(I)yrinate diamide <-> Triphosphate + Adenosyl cobyrinate diamide | cytosol | 2.5.1.17 | ATN24_RS19800 | -
ATP:cobinamide Cobeta-adenosyltransferase | ATP + H+ + Cobinamide <-> Triphosphate + Adenosyl cobinamide | cytosol | 2.5.1.17 | ATN24_RS19800 | -
Adenosyl cobinamide kinase | ATP + Adenosyl cobinamide <-> ADP + H+ + Adenosyl cobinamide phosphate | cytosol | 2.7.1.156 | ATN24_RS00855 and ATN24_RS00845 | -
adenosylcobyric acid:(R)-1-aminopropan-2-yl phosphate ligase | ATP + (R)-1-Aminopropan-2-yl phosphate + Adenosylcobyric acid <-> ADP + Phosphate + H+ + Adenosyl cobinamide phosphate | cytosol | 6.3.1.10 | ATN24_RS14225 | -
Adenosyl cobinamide phosphate guanyltransferase | GTP + Adenosyl cobinamide phosphate <-> PPi + H+ + Adenosylcobinamide-GDP | cytosol | 2.7.7.62 | ATN24_RS00855 and ATN24_RS00845 | -
Adenosylcobalamin 5'-phosphate synthase | alpha-Ribazole + Adenosylcobinamide-GDP <-> H+ + GMP + Calomide | cytosol | 2.7.8.26 | ATN24_RS00850 | -
rxn04413 | GTP + Adenosyl cobinamide <-> GDP + H+ + Adenosyl cobinamide phosphate | cytosol | 2.7.1.156 | ATN24_RS00855 and ATN24_RS00845 | -
adenosylcobyric acid:(R)-1-aminopropan-2-ol ligase (ADP-forming) | ATP + 1-Aminopropan-2-ol + Adenosylcobyric acid <-> ADP + Phosphate + H+ + Adenosyl cobinamide | cytosol | 6.3.1.10 | ATN24_RS14225 | -
adenosylcobyric acid synthase (glutamine-hydrolysing) | 4 H2O + 4 ATP + 4 L-Glutamine + Adenosyl cobyrinate diamide <-> 4 ADP + 4 Phosphate + 4 L-Glutamate + 4 H+ + Adenosylcobyric acid | cytosol | 6.3.5.10 | ATN24_RS14215 and ATN24_RS00835 | -
L-Glutamate:tRNA(Glu) ligase (AMP-forming) | ATP + L-Glutamate + tRNA-Glu -> PPi + AMP + H+ + L-Glutamyl-tRNA-Glu | cytosol | 6.1.1.17, 6.1.1.24 | ATN24_RS06780 | -
L-glutamate-semialdehyde: NADP+ oxidoreductase(L-glutamyl-tRNA(Glu)-forming) | NADPH + H+ + L-Glutamyl-tRNA-Glu <-> NADP + L-Glutamate1-semialdehyde + tRNA-Glu | cytosol | 1.2.1.70 | ATN24_RS14140 | -
(S)-4-Amino-5-oxopentanoate 4,5-aminomutase | 5-Aminolevulinate <-> L-Glutamate1-semialdehyde | cytosol | 5.4.3.8 | ATN24_RS14115 | -
5-aminolevulinate hydro-lyase (adding 5-aminolevulinate and cyclizing; porphobilinogen-forming) | 2 5-Aminolevulinate -> 2 H2O + H+ + Porphobilinogen | cytosol | 4.2.1.24 | ATN24_RS14120 | -
porphobilinogen:(4-[2-carboxyethyl]-3-[carboxymethyl]pyrrol-2-yl)methyltransferase (hydrolysing) | H2O + 4 Porphobilinogen -> 4 NH3 + Hydroxymethylbilane | cytosol | 2.5.1.61, 4.3.1.8 | ATN24_RS14130 | -
Hydroxymethylbilane hydro-lyase(cyclizing) | Hydroxymethylbilane <-> H2O + UroporphyrinogenIII | cytosol | 4.2.1.75 | ATN24_RS14125 | -
Uroporphyrinogen-III carboxy-lyase | 4 H+ + UroporphyrinogenIII -> 4 CO2 + CoproporphyrinogenIII | cytosol | 4.1.1.37 | - | -
Coproporphyrinogen:oxygen oxidoreductase(decarboxylating) | O2 + 2 H+ + CoproporphyrinogenIII <-> 2 H2O + 2 CO2 + ProtoporphyrinogenIX | cytosol | 1.3.3.3 | ATN24_RS05210 | -
Protoporphyrinogen-IX:oxygen oxidoreductase | 3 O2 + 2 ProtoporphyrinogenIX -> 6 H2O + 2 Protoporphyrin | cytosol | 1.3.3.4 | - | -
protoheme ferro-lyase (protoporphyrin-forming) | Protoporphyrin + Fe2+ -> Heme + 2 H+ | cytosol | 4.99.1.1 | - | -
L-threonine-O-3-phosphate carboxy-lyase | H+ + L-Threonine phosphate -> CO2 + (R)-1-Aminopropan-2-yl phosphate | cytosol | 4.1.1.81 | ATN24_RS14220 | -
precorrin-8X methylmutase | 2 H+ + Cobalt-precorrin 8 <-> Cobyrinate | cytosol | 5.4.1.2, 5.4.99.60 | ATN24_RS14270 | -
Nicotinate-nucleotide:dimethylbenzimidazole phospho-D-ribosyltransferase | Nicotinate ribonucleotide + Dimethylbenzimidazole <-> H+ + Niacin + alpha-Ribazole 5'-phosphate | cytosol | 2.4.2.21 | ATN24_RS00860 | -
alpha-ribazole 5-phosphate phosphatase | H2O + alpha-Ribazole 5'-phosphate -> Phosphate + alpha-Ribazole | cytosol | 3.1.3.73 | ATN24_RS00840 | -
S-Adenosyl-L-methionine:uroporphyrin-III C-methyltransferase | 2 H+ + Siroheme <-> Sirohydrochlorin + Fe2+ | cytosol | 4.99.1.4 | ATN24_RS14280 and ATN24_RS14135 | -
sirohydrochlorin cobalt-lyase | Co2+ + Sirohydrochlorin <-> 2 H+ + Cobalt-precorrin 2 | cytosol | 4.99.1.3 | ATN24_RS14280 | -
Precorrin 8X 11,12-methylmutase | 3 H+ + Precorrin 8 <-> Hydrogenobyrinate | cytosol | 5.4.1.2, 5.4.99.61 | ATN24_RS14270 | -
S-Adenosyl-L-methionine:uroporphyrin-III C-methyltransferase | NAD + Precorrin 2 -> NADH + 2 H+ + Sirohydrochlorin | cytosol | 1.3.1.76 | - | -

Genes: ATN24_RS14245, ATN24_RS14225, ATN24_RS14250, ATN24_RS14130, ATN24_RS14125, ATN24_RS19800, ATN24_RS06780, ATN24_RS14120, ATN24_RS14220, ATN24_RS00855, ATN24_RS00845, ATN24_RS14115, ATN24_RS14215, ATN24_RS00835, ATN24_RS14270, ATN24_RS14280, ATN24_RS00840, ATN24_RS05210, ATN24_RS00850, ATN24_RS14235, ATN24_RS00860, ATN24_RS14135, ATN24_RS14140